toxoflavin biosynthesis in Roseicyclus elongatus
Subsystem of Roseibacterium-elongatum (paromita98/RECONSTRUCTION-OF-GENOME-SCALE-METABOLIC-MODEL), a genome-scale metabolic model of Roseicyclus elongatus. It holds 5 reactions.

- 3 H2O + GTP => PPi + 3 H+ + Formate + 2,5-Diamino-6-(5'-phosphoribosylamino)-4-pyrimidineone in the cytosol. GTP 7,8-8,9-dihydrolase (diphosphate-forming) (EC 3.5.4.25), no gene assigned.
- H2O + H+ + 2,5-Diamino-6-(5'-phosphoribosylamino)-4-pyrimidineone => NH3 + 5-Amino-6--5-phosphoribosylaminouracil in the cytosol. 2,5-Diamino-6-hydroxy-4-(5-phosphoribosylamino)-pyrimidine 2-aminohydrolase (EC 3.5.4.26), no gene assigned.
- NADP + 5-Amino-6--5-phosphoribitylaminouracil <=> H+ + NADPH + 5-Amino-6--5-phosphoribosylaminouracil in the cytosol. 5-amino-6-(5-phosphoribitylamino)uracil:NADP+ 1'-oxidoreductase (EC 1.1.1.193), no gene assigned.
- H2O + H+ + 2,5-diamino-6-ribitylamino-4(3H)-pyrimidinone 5'-phosphate => NH3 + 5-Amino-6--5-phosphoribitylaminouracil in the cytosol. 2,5-diamino-6-ribitylamino-4(3H)-pyrimidinone 5'-phosphate deaminase (EC 3.5.4.26), no gene assigned.
- H2O + 5-Amino-6--5-phosphoribitylaminouracil => Phosphate + 4--1-D-Ribitylamino-5-aminouracil in the cytosol. pyrimidine phosphatase (EC 3.1.3.104), no gene assigned.